Pentose phosphate pathway in an organism or community that the file does not name
Subsystem of GCF_964063415.1_Latilactobacillus_sakei_J33_protein_gapfilled_noO2_appliedMedium (Shinzen31/models_gapfilled), a genome-scale metabolic model of an organism or community that the file does not name. It holds 13 reactions and 12 genes.
The model file names no subsystems; reactions are grouped by the subsystem or pathway that their identifiers have in BiGG, VMH, KEGG or MetaCyc, so a group may be only a fragment of its pathway.

- 6-phospho-D-glucono-1-5-lactone + H2O => H+ + 6-Phospho-D-gluconate in the cytosol. 6-Phospho-D-glucono-1,5-lactone lactonohydrolase (EC 3.1.1.31), encoded by WP_076632205.1.
- 6-Phospho-D-gluconate + NADP => D-Ribulose5-phosphate + NADPH + CO2 in the cytosol. 6-Phospho-D-gluconate:NADP+ 2-oxidoreductase (decarboxylating) (EC 1.1.1.351, 1.1.1.44), encoded by WP_016265442.1 or WP_011374007.1.
- D-Ribulose5-phosphate <=> D-Xylulose5-phosphate in the cytosol. D-Ribulose-5-phosphate 3-epimerase (EC 5.1.3.1), encoded by WP_016264866.1.
- D-Xylulose5-phosphate + Phosphate => Acetylphosphate + H2O + Glyceraldehyde3-phosphate in the cytosol. D-Xylulose 5-phosphate D-glyceraldehyde-3-phosphate-lyase (adding phosphate; acetyl-phosphate-forming) (EC 4.1.2.22, 4.1.2.9), encoded by WP_011373999.1.
- deoxyribose-5-phosphate <=> Acetaldehyde + Glyceraldehyde3-phosphate in the cytosol. 2-deoxy-D-ribose-5-phosphate acetaldehyde-lyase (D-glyceraldehyde-3-phosphate-forming) (EC 4.1.2.4), encoded by WP_016264980.1.
- ribose-5-phosphate <=> D-Ribulose5-phosphate in the cytosol. D-ribose-5-phosphate aldose-ketose-isomerase (EC 5.3.1.6), encoded by WP_011375375.1.
- Ribose 1-phosphate <=> ribose-5-phosphate in the cytosol. D-Ribose 1,5-phosphomutase (EC 5.4.2.2, 5.4.2.7), encoded by WP_035147215.1.
- ribose-5-phosphate + ATP <=> AMP + H+ + PRPP in the cytosol. ATP:D-ribose-5-phosphate diphosphotransferase (EC 2.7.6.1), encoded by WP_011375338.1.
- ATP + D-Ribose => ADP + H+ + ribose-5-phosphate in the cytosol. ATP:D-ribose 5-phosphotransferase (EC 2.7.1.15), encoded by WP_016264472.1.
- deoxyribose-1-phosphate <=> deoxyribose-5-phosphate in the cytosol. 2-Deoxy-D-ribose 1-phosphate 1,5-phosphomutase (EC 5.4.2.7), encoded by WP_035147215.1.
- ADP + H+ + deoxyribose-5-phosphate <=> Thyminose + ATP in the cytosol. Deoxyribokinase (EC 2.7.1.15), encoded by WP_016264472.1.
- 2-keto-3-deoxygluconate + ATP => 2-Keto-3-deoxy-6-phosphogluconate + ADP + H+ in the cytosol. ATP:2-dehydro-3-deoxy-D-gluconate 6-phosphotransferase (EC 2.7.1.178, 2.7.1.45), encoded by WP_016264586.1.
- ATP + GLCN => ADP + H+ + 6-Phospho-D-gluconate in the cytosol. ATP:D-Gluconate 6-phosphotransferase (EC 2.7.1.12), encoded by WP_025016194.1.